Caprolactam degradation in Sinorhizobium meliloti GR4
Subsystem of Path2Models BMID000000142118, a genome-scale metabolic model of Sinorhizobium meliloti GR4. It holds 4 reactions and 7 genes.
The model assigns no subsystems; reactions are grouped by the KEGG pathway of their KEGG reaction, so a group may be only a fragment of its pathway. Arrows are two-way because the pipeline did not curate directions.

- H2O + 2,3-didehydroadipoyl-CoA ⇌ 3-hydroxyadipyl-CoA in the intracellular. (3S)-3-hydroxyacyl-CoA hydro-lyase (EC 4.2.1.17), encoded by C770_GR4Chr0375 or C770_RS26610 [C770_GR4pD0172] or C770_GR4Chr0529.
- H(+) + NADH(2-) + 3-oxoadipyl-CoA(5-) ⇌ 3-hydroxyadipyl-CoA + NAD(+) in the intracellular. (S)-3-hydroxyacyl-CoA:NAD+ oxidoreductase (EC 1.1.1.157, 1.1.1.35), encoded by C770_GR4Chr2757 or C770_GR4Chr0529.
- H2O + NADP(+) + 6-oxohexanoate ⇌ 2 H(+) + adipate(2-) + NADPH in the intracellular. 6-oxohexanoate:NADP oxidoreductase (EC 1.2.1.4, 1.2.1.63), encoded by C770_RS32395 [C770_GR4pD1335].
- H2O + hexano-6-lactone ⇌ H(+) + 6-hydroxyhexanoate in the intracellular. epsilon-Caprolactone lactonohydrolase (EC 3.1.1.-, 3.1.1.17), encoded by C770_RS25110 [C770_GR4pC1330] or C770_RS31520 [C770_GR4pD1162].